One subsystem of 1496.2546.PATRIC.KEGGprot.bhi (csbl/cdifficile_diet_interactions), a genome-scale metabolic model of an organism or community that the file does not name: 6 reactions and 17 genes.
The model file names no subsystems; reactions are grouped by the subsystem or pathway that their identifiers have in BiGG, VMH, KEGG or MetaCyc, so a group may be only a fragment of its pathway.
The model names genes by KEGG entries, such as myl:C3E77_01360. These are probably homologs, not this organism's own genes.

1. Hexokinase, EC 2.7.1.1, 2.7.1.2
   D-Glucose + ATP ⇌ D-glucose-6-phosphate + ADP + H+  (cytosol)
   Genes: myl:C3E77_01360 or pnr:AT302_01195 or vil:CFK37_10350 or plw:D5F53_09795 or masw:AM586_23275 or mfla:GO485_10425 or aqt:FN924_15425 or cdc:CD196_2305 or bce:BC0441 or upv:EJN92_03410

2. myo-Inositol:NAD+ 2-oxidoreductase, EC 1.1.1.18
   L-Inositol + NAD ⇌ 2-Inosose + NADH + H+  (cytosol)
   Genes: str:Sterm_4008 or phy:AJ81_08215

3. Dttp:Alpha-D-Glucose-1-Phosphate Thymidylyltransferase, EC 2.7.7.24
   Glucose-1-phosphate + TTP ⇌ PPi + dTDPglucose  (cytosol)
   Genes: cdc:CD196_0237

4. Dtdp-Glucose 4,6-Dehydratase, EC 4.2.1.46
   dTDPglucose → dTDP-4-oxo-6-deoxy-D-glucose + H2O  (cytosol)
   Genes: cdc:CD196_0239 or fus:HMPREF0409_01004

5. dTDP-4-dehydro-6-deoxy-D-glucose 3,5-epimerase, EC 5.1.3.13
   dTDP-4-oxo-6-deoxy-D-glucose ⇌ dTDP-4-oxo-L-rhamnose  (cytosol)
   Genes: cdc:CD196_0238

6. Dtdp-4-Dehydrorhamnose Reductase, EC 1.1.1.133
   dTDP-4-oxo-L-rhamnose + NADPH + H+ ⇌ dTDP-rhamnose + NADP  (cytosol)
   Genes: cdc:CD196_0236

Genes: cdc:CD196_0239, fus:HMPREF0409_01004, myl:C3E77_01360, pnr:AT302_01195, vil:CFK37_10350, plw:D5F53_09795, masw:AM586_23275, mfla:GO485_10425, aqt:FN924_15425, cdc:CD196_2305, bce:BC0441, upv:EJN92_03410, str:Sterm_4008, phy:AJ81_08215, cdc:CD196_0236, cdc:CD196_0237, cdc:CD196_0238

Subsystem: Streptomycin biosynthesis